Chloroalkane and chloroalkene degradation - Burkholderia pseudomallei 1106a
KEGG pathway bpl00625
Organism: Burkholderia pseudomallei 1106a (Prokaryotes > Bacteria > Betaproteobacteria > Burkholderia)
Genes are placed on KEGG's reference pathway by orthology. The organism may not use every step.
Only part of this genome's gene assignments is listed here.
Class: Metabolism > Xenobiotics biodegradation and metabolism

## Reactions
* Formaldehyde => Formate. Formaldehyde + NAD+ + H2O <=> Formate + NADH + H+ (R00604, EC 1.2.1.46). Catalysed by glutathione-independent formaldehyde dehydrogenase: fdhA (BURPS1106A_A0738).
* Chloroacetaldehyde => Chloroacetic acid. Chloroacetaldehyde + NAD+ + H2O <=> Chloroacetic acid + NADH + H+ (R05286, EC 1.2.1.3). Catalysed by aldehyde dehydrogenase (NAD+): BURPS1106A_1083.
* Chloroacetic acid => Glycolate. Chloroacetic acid + H2O <=> Glycolate + Hydrochloric acid (R05287, EC 3.8.1.2). Catalysed by 2-haloacid dehalogenase: dehII (BURPS1106A_2527), BURPS1106A_3607, dehII (BURPS1106A_A2536).
* trans-3-Chloro-2-propene-1-ol => trans-3-Chloroallyl aldehyde. trans-3-Chloro-2-propene-1-ol + NAD+ <=> trans-3-Chloroallyl aldehyde + NADH + H+ (R05233, EC 1.1.1.1). Catalysed by alcohol dehydrogenase, propanol-preferring: BURPS1106A_A2642.
* trans-3-Chloroallyl aldehyde => trans-3-Chloroacrylic acid. trans-3-Chloroallyl aldehyde + H2O <=> trans-3-Chloroacrylic acid + 2 H+ (R05237, EC 1.2.1.3). Catalysed by aldehyde dehydrogenase (NAD+): BURPS1106A_1083.
* cis-3-Chloro-2-propene-1-ol => cis-3-Chloroallyl aldehyde. cis-3-Chloro-2-propene-1-ol + NAD+ <=> cis-3-Chloroallyl aldehyde + NADH + H+ (R05234, EC 1.1.1.1). Catalysed by alcohol dehydrogenase, propanol-preferring: BURPS1106A_A2642.
* cis-3-Chloroallyl aldehyde => cis-3-Chloroacrylic acid. cis-3-Chloroallyl aldehyde + H2O <=> cis-3-Chloroacrylic acid + 2 H+ (R05238, EC 1.2.1.3). Catalysed by aldehyde dehydrogenase (NAD+): BURPS1106A_1083.
